One subsystem of EMBL GEMs Marinospirillum alkaliphilum DSM 21637, a genome-scale metabolic model of Marinospirillum alkaliphilum DSM 21637: 139 reactions and 4 genes.
The model file names no subsystems; reactions are grouped by the subsystem or pathway that their identifiers have in BiGG, VMH, KEGG or MetaCyc, so a group may be only a fragment of its pathway.

reaction | equation | compartment | EC | gene rule | PMID
LalaDgluMdap (tripeptide) transport via diffusion (extracellular to periplasm) | L-alanine-D-glutamate-meso-2,6-diaminoheptanedioate [extracellular space] ⇌ L-alanine-D-glutamate-meso-2,6-diaminoheptanedioate [periplasm] | several | - | WP_084661888.1 | -
4-hydroxyphenylacetaldehyde transport via diffusion (extracellular to periplasm) | 4-Hydroxyphenylacetaldehyde [extracellular space] ⇌ 4-Hydroxyphenylacetaldehyde [periplasm] | several | - | WP_084661888.1 | -
LalaDgluMdapDala (pentapeptide) transport via diffusion (extracellular to periplasm) | L-alanine-D-glutamate-meso-2,6-diaminoheptanedioate-D-alanine [extracellular space] ⇌ L-alanine-D-glutamate-meso-2,6-diaminoheptanedioate-D-alanine [periplasm] | several | - | WP_084661888.1 | -
4-aminobutyrate transport via diffusion (extracellular to periplasm) | 4-Aminobutanoate [extracellular space] ⇌ 4-Aminobutanoate [periplasm] | several | - | WP_084661888.1 | -
Acetoacetate transport via diffusion (extracellular to periplasm) | Acetoacetate [extracellular space] ⇌ Acetoacetate [periplasm] | several | - | WP_084661888.1 | -
Acetaldehyde transport via diffusion (extracellular to periplasm) | Acetaldehyde [extracellular space] ⇌ Acetaldehyde [periplasm] | several | - | WP_084661888.1 | -
O-Acetyl-L-serine transport via diffusion (extracellular to periplasm) | O-Acetyl-L-serine [extracellular space] ⇌ O-Acetyl-L-serine [periplasm] | several | - | WP_084661888.1 | -
Acetate transport via diffusion (extracellular to periplasm) | Acetate [extracellular space] ⇌ Acetate [periplasm] | several | - | WP_072326291.1 or WP_084661822.1 or WP_084661888.1 | -
Adenine transport via diffusion (extracellular to periplasm) | Adenine [extracellular space] ⇌ Adenine [periplasm] | several | - | WP_084661888.1 | -
Agmatine transport via diffusion (extracellular to periplasm) | Agmatine [extracellular space] ⇌ Agmatine [periplasm] | several | - | WP_084661888.1 | -
D-alanyl-D-alanine (DalaDala) transport via diffusion (extracellular to periplasm) | D-Alanyl-D-alanine [extracellular space] ⇌ D-Alanyl-D-alanine [periplasm] | several | - | WP_084661888.1 | -
L-alanine transport via diffusion (extracellular to periplasm) | L-Alanine [extracellular space] ⇌ L-Alanine [periplasm] | several | - | WP_084661888.1 | -
Allantoin transport via diffusion (extracellular to periplasm) | Allantoin [extracellular space] ⇌ Allantoin [periplasm] | several | - | WP_084661888.1 | -
GlcNAc-anhMurNAc transport via diffusion (extracellular to periplasm) | N-Acetyl-D-glucosamine(anhydrous)N-Acetylmuramic acid [extracellular space] ⇌ N-Acetyl-D-glucosamine(anhydrous)N-Acetylmuramic acid [periplasm] | several | - | WP_084661888.1 | -
L-arabinose transport via diffusion (extracellular to periplasm) | L-Arabinose [extracellular space] ⇌ L-Arabinose [periplasm] | several | - | WP_084661888.1 | -
L-arginine transport via diffusion (extracellular to periplasm) | L-Arginine [extracellular space] ⇌ L-Arginine [periplasm] | several | - | WP_084661888.1 | -
L-asparagine transport via diffusion (extracellular to periplasm) | L-Asparagine [extracellular space] ⇌ L-Asparagine [periplasm] | several | - | WP_084661888.1 | -
Arsenite transport via diffusion (extracellular to periplasm) | Arsenite [extracellular space] ⇌ Arsenite [periplasm] | several | - | WP_084661888.1 | -
L-aspartate transport via diffusion (extracellular to periplasm) | L-Aspartate [extracellular space] ⇌ L-Aspartate [periplasm] | several | - | WP_084661888.1 | -
Butyrate transport via diffusion (extracellular to periplasm) | Butyrate (n-C4:0) [extracellular space] ⇌ Butyrate (n-C4:0) [periplasm] | several | - | WP_072326291.1 or WP_084661822.1 or WP_084661888.1 | -
Calcium (Ca+2) transport via diffusion (extracellular to periplasm) | Calcium [extracellular space] ⇌ Calcium [periplasm] | several | 3.6.3.8 | WP_072326291.1 or WP_084661822.1 or WP_084661888.1 | -
Choline transport via diffusion (extracellular to periplasm) | Choline [extracellular space] ⇌ Choline [periplasm] | several | - | WP_084661888.1 | -
Chitobiose transport via diffusion (extracellular to periplasm) | N,N'-diacetylchitobiose [extracellular space] ⇌ N,N'-diacetylchitobiose [periplasm] | several | - | WP_084661888.1 | -
Citrate transport via diffusion (extracellular to periplasm) | Citrate [extracellular space] ⇌ Citrate [periplasm] | several | - | WP_084661888.1 | -
Chloride (Cl-1) transport via diffusion (extracellular to periplasm) | Chloride [extracellular space] ⇌ Chloride [periplasm] | several | - | WP_072326291.1 or WP_084661822.1 or WP_084661888.1 | -
Chloramphenicol transport via diffusion (extracellular to periplasm) | Chloramphenicol [extracellular space] ⇌ Chloramphenicol [periplasm] | several | - | WP_084661888.1 | -
CO2 transport via diffusion (extracellular to periplasm) | CO2 [extracellular space] ⇌ CO2 [periplasm] | several | - | WP_072326291.1 or WP_084661822.1 or WP_084661888.1 | -
Copper (Cu+2) transport via diffusion (extracellular to periplasm) | Cu2+ [extracellular space] ⇌ Cu2+ [periplasm] | several | - | WP_072326291.1 or WP_084661822.1 or WP_084661888.1 | -
Copper (Cu+1) transport via diffusion (extracellular to periplasm) | Cu+ [extracellular space] ⇌ Cu+ [periplasm] | several | - | WP_072326291.1 or WP_084661822.1 or WP_084661888.1 | -
L-cysteine transport via diffusion (extracellular to periplasm) | L-Cysteine [extracellular space] ⇌ L-Cysteine [periplasm] | several | - | WP_084661888.1 | -
Cytidine transport via diffusion (extracellular to periplasm) | Cytidine [extracellular space] ⇌ Cytidine [periplasm] | several | - | WP_084661888.1 | -
D-Alanine transport via diffusion (extracellular to periplasm) | D-Alanine [extracellular space] ⇌ D-Alanine [periplasm] | several | - | WP_084661888.1 | -
1,5-Diaminopentane transport via diffusion (extracellular to periplasm) | 1,5-Diaminopentane [extracellular space] ⇌ 1,5-Diaminopentane [periplasm] | several | - | WP_084661888.1 | -
D-arabinose transport via diffusion (extracellular to periplasm) | D Arabinose [extracellular space] ⇌ D Arabinose [periplasm] | several | - | WP_084661888.1 | -
Decanoate transport via diffusion (extracellular to periplasm) | Decanoate (n-C10:0) [extracellular space] ⇌ Decanoate (n-C10:0) [periplasm] | several | - | WP_084661888.1 | -
2-dehydro-3-deoxy-D-gluconate transport via diffusion (extracellular to periplasm) | 2-Dehydro-3-deoxy-D-gluconate [extracellular space] ⇌ 2-Dehydro-3-deoxy-D-gluconate [periplasm] | several | - | WP_084661888.1 | -
Dimethyl sulfoxide transport via diffusion (extracellular to periplasm) | Dimethyl sulfoxide [extracellular space] ⇌ Dimethyl sulfoxide [periplasm] | several | - | WP_084661888.1 | -
Dimethyl sulfide transport via diffusion (extracellular to periplasm) | Dimethyl sulfide [extracellular space] ⇌ Dimethyl sulfide [periplasm] | several | - | WP_084661888.1 | -
Doxorubicin transport via diffusion (extracellular to periplasm) | Doxorubicin [extracellular space] ⇌ Doxorubicin [periplasm] | several | - | WP_084661888.1 | -
DTMP transport via diffusion (extracellular to periplasm) | DTMP [extracellular space] ⇌ DTMP [periplasm] | several | - | WP_084661888.1 | -
Ethanol transport via diffusion (extracellular to periplasm) | Ethanol [extracellular space] ⇌ Ethanol [periplasm] | several | - | WP_072326291.1 or WP_084661822.1 or WP_084661888.1 | -
Formaldehyde transport via diffusion (extracellular to periplasm) | Formaldehyde [extracellular space] ⇌ Formaldehyde [periplasm] | several | - | WP_084661888.1 | -
Iron (II) transport via diffusion (extracellular to periplasm) | Fe2+ [extracellular space] ⇌ Fe2+ [periplasm] | several | - | WP_072326291.1 or WP_084661822.1 or WP_084661888.1 | -
Iron (III) transport via diffusion (extracellular to periplasm) | Fe3+ [extracellular space] ⇌ Fe3+ [periplasm] | several | - | WP_072326291.1 or WP_084661822.1 or WP_084661888.1 | -
Formate transport via diffusion (extracellular to periplasm) | Formate [extracellular space] ⇌ Formate [periplasm] | several | - | WP_072326291.1 or WP_084661822.1 or WP_084661888.1 | -
Fumarate transport via diffusion (extracellular to periplasm) | Fumarate [extracellular space] ⇌ Fumarate [periplasm] | several | - | WP_084661888.1 | -
Fusidic acid transport via diffusion (extracellular to periplasm) | Fusidic acid [extracellular space] ⇌ Fusidic acid [periplasm] | several | - | WP_084661888.1 | -
Glycero-3-phosphocholine transport via diffusion (extracellular to periplasm) | Sn-Glycero-3-phosphocholine [extracellular space] ⇌ Sn-Glycero-3-phosphocholine [periplasm] | several | - | WP_084661888.1 | -
Glycero-3-phosphoethanolamine transport via diffusion (extracellular to periplasm) | Sn-Glycero-3-phosphoethanolamine [extracellular space] ⇌ Sn-Glycero-3-phosphoethanolamine [periplasm] | several | - | WP_084661888.1 | -
Glycerophoglycerol transport via diffusion (extracellular to periplasm) | Glycerophosphoglycerol [extracellular space] ⇌ Glycerophosphoglycerol [periplasm] | several | - | WP_084661888.1 | -
Glycero-3-phospho-1-inositol transport via diffusion (extracellular to periplasm) | Sn-Glycero-3-phospho-1-inositol [extracellular space] ⇌ Sn-Glycero-3-phospho-1-inositol [periplasm] | several | - | WP_084661888.1 | -
Glycerophosphserine transport via diffusion (extracellular to periplasm) | Glycerophosphoserine [extracellular space] ⇌ Glycerophosphoserine [periplasm] | several | - | WP_084661888.1 | -
Glucose 6-phosphate transport via diffusion (extracellular to periplasm) | D-Glucose 6-phosphate [extracellular space] ⇌ D-Glucose 6-phosphate [periplasm] | several | - | WP_084661888.1 | -
D-gluconate transport via diffusion (extracellular to periplasm) | D-Gluconate [extracellular space] ⇌ D-Gluconate [periplasm] | several | - | WP_084661888.1 | -
Glucose transport via diffusion (extracellular to periplasm) | D-Glucose [extracellular space] ⇌ D-Glucose [periplasm] | several | - | WP_084661888.1 | -
D-glucuronat transport via diffusion (extracellular to periplasm) | D-Glucuronate [extracellular space] ⇌ D-Glucuronate [periplasm] | several | - | WP_072326291.1 or WP_084661822.1 or WP_084661888.1 | -
L-glutamine transport via diffusion (extracellular to periplasm) | L-Glutamine [extracellular space] ⇌ L-Glutamine [periplasm] | several | - | WP_084661888.1 | -
L-glutamate transport via diffusion (extracellular to periplasm) | L-Glutamate [extracellular space] ⇌ L-Glutamate [periplasm] | several | - | WP_084661888.1 | -
Glycine betaine transport via diffusion (extracellular to periplasm) | Glycine betaine [extracellular space] ⇌ Glycine betaine [periplasm] | several | - | WP_084661888.1 | -
Glycerol-2-phosphate transport via diffusion (extracellular to periplasm) | Glycerol 2-phosphate [extracellular space] ⇌ Glycerol 2-phosphate [periplasm] | several | - | WP_084661888.1 | -
Glycerol-3-phosphate transport via diffusion (extracellular to periplasm) | Glycerol 3-phosphate [extracellular space] ⇌ Glycerol 3-phosphate [periplasm] | several | - | WP_084661888.1 | -
D-glycerate transport via diffusion (extracellular to periplasm) | (R)-Glycerate [extracellular space] ⇌ (R)-Glycerate [periplasm] | several | - | WP_084661888.1 | -
Glycolate transport via diffusion (extracellular to periplasm) | Glycolate [extracellular space] ⇌ Glycolate [periplasm] | several | - | WP_084661888.1 | -
Glycerol transport via diffusion (extracellular to periplasm) | Glycerol [extracellular space] ⇌ Glycerol [periplasm] | several | - | WP_072326291.1 or WP_084661822.1 or WP_084661888.1 | -
Glycine transport via diffusion (extracellular to periplasm) | Glycine [extracellular space] ⇌ Glycine [periplasm] | several | - | WP_084661888.1 | -
Hydrogen peroxide transport via diffusion (external) | Hydrogen peroxide [extracellular space] ⇌ Hydrogen peroxide [periplasm] | several | - | WP_084661888.1 | -
H2O transport via diffusion (extracellular to periplasm) | H2O [extracellular space] ⇌ H2O [periplasm] | several | - | WP_072326174.1 or WP_072326291.1 or WP_084661822.1 or WP_084661888.1 (can also be spontaneous) | -
H2s transport via diffusion (extracellular to periplasm) | Hydrogen sulfide [extracellular space] ⇌ Hydrogen sulfide [periplasm] | several | - | WP_084661888.1 | -
Hydrogen transport via diffusion (extracellular to periplasm) | H2 [extracellular space] ⇌ H2 [periplasm] | several | - | WP_072326291.1 or WP_084661822.1 or WP_084661888.1 | -
3-hydroxycinnamic acid transport via diffusion (extracellular to periplasm) | 3-hydroxycinnamic acid [extracellular space] ⇌ 3-hydroxycinnamic acid [periplasm] | several | - | WP_084661888.1 | -
L-histidine transport via diffusion (extracellular to periplasm) | L-Histidine [extracellular space] ⇌ L-Histidine [periplasm] | several | - | WP_084661888.1 | -
L-homoserine transport via diffusion (extracellular to periplasm) | L-Homoserine [extracellular space] ⇌ L-Homoserine [periplasm] | several | - | WP_084661888.1 | -
3-(3-hydroxyphenyl)propionate transport via diffusion (extracellular to periplasm) | 3-(3-hydroxy-phenyl)propionate [extracellular space] ⇌ 3-(3-hydroxy-phenyl)propionate [periplasm] | several | - | WP_084661888.1 | -
Proton transport via diffusion (extracellular to periplasm) | H+ [extracellular space] ⇌ H+ [periplasm] | several | - | WP_072326291.1 or WP_084661822.1 or WP_084661888.1 | -
Hexanoate transport via diffusion (extracellular to periplasm) | Hexanoate (n-C6:0) [extracellular space] ⇌ Hexanoate (n-C6:0) [periplasm] | several | - | WP_084661888.1 | -
Hypoxanthine transport via diffusion (extracellular to periplasm) | Hypoxanthine [extracellular space] ⇌ Hypoxanthine [periplasm] | several | - | WP_072326291.1 or WP_084661822.1 or WP_084661888.1 | -
L-isoleucine transport via diffusion (extracellular to periplasm) | L-Isoleucine [extracellular space] ⇌ L-Isoleucine [periplasm] | several | - | WP_072326291.1 or WP_084661822.1 or WP_084661888.1 | -
Indole transport via diffusion (extracellular to periplasm) | Indole [extracellular space] ⇌ Indole [periplasm] | several | - | WP_084661888.1 | -
Inositol transport via diffusion (extracellular to periplasm) | Myo-Inositol [extracellular space] ⇌ Myo-Inositol [periplasm] | several | - | WP_084661888.1 | -
Isethionate transport via diffusion (extracellular to periplasm) | Isethionic acid [extracellular space] ⇌ Isethionic acid [periplasm] | several | - | WP_072326291.1 or WP_084661822.1 or WP_084661888.1 | -
Potassium transport via diffusion (extracellular to periplasm) | Potassium [extracellular space] ⇌ Potassium [periplasm] | several | - | WP_072326291.1 or WP_084661822.1 or WP_084661888.1 | -
Lactose transport via diffusion (extracellular to periplasm) | Lactose [extracellular space] ⇌ Lactose [periplasm] | several | - | WP_084661888.1 | -
L-leucine transport via diffusion (extracellular to periplasm) | L-Leucine [extracellular space] ⇌ L-Leucine [periplasm] | several | - | WP_072326291.1 or WP_084661822.1 or WP_084661888.1 | -
L-lactate transport via diffusion (extracellular to periplasm) | L-Lactate [extracellular space] ⇌ L-Lactate [periplasm] | several | - | WP_084661888.1 | -
L-lysine transport via diffusion (extracellular to periplasm) | L-Lysine [extracellular space] ⇌ L-Lysine [periplasm] | several | - | WP_072326291.1 or WP_084661822.1 or WP_084661888.1 | -
Malate transport via diffusion (extracellular to periplasm) | L-Malate [extracellular space] ⇌ L-Malate [periplasm] | several | - | WP_084661888.1 | -
Melibiose transport via diffusion (extracellular to periplasm) | Melibiose [extracellular space] ⇌ Melibiose [periplasm] | several | - | WP_084661888.1 | -
Methanol transport via diffusion (extracellular to periplasm) | Methanol [extracellular space] ⇌ Methanol [periplasm] | several | - | WP_072326291.1 or WP_084661822.1 or WP_084661888.1 | -
L-methionine transport via diffusion (extracellular to periplasm) | L-Methionine [extracellular space] ⇌ L-Methionine [periplasm] | several | - | WP_084661888.1 | -
Magnesium (Mg+2) transport via diffusion (extracellular to periplasm) | Magnesium [extracellular space] ⇌ Magnesium [periplasm] | several | - | WP_072326291.1 or WP_084661822.1 or WP_084661888.1 | -
Minocycline transport via diffusion (extracellular to periplasm) | Minocycline [extracellular space] ⇌ Minocycline [periplasm] | several | - | WP_084661888.1 | -
Manganese (Mn+2) transport via diffusion (extracellular to periplasm) | Mn2+ [extracellular space] ⇌ Mn2+ [periplasm] | several | - | WP_072326291.1 or WP_084661822.1 or WP_084661888.1 | -
Molybdate transport via diffusion (extracellular to periplasm) | Molybdate [extracellular space] ⇌ Molybdate [periplasm] | several | - | WP_072326291.1 or WP_084661822.1 or WP_084661888.1 | -
Nitrious oxide transport via diffusion (extracellular to periplasm) | Nitrous oxide [extracellular space] ⇌ Nitrous oxide [periplasm] | several | - | WP_084661888.1 | -
Nicotinic acid transport via diffusion (extracellular to periplasm) | Nicotinate [extracellular space] ⇌ Nicotinate [periplasm] | several | - | WP_084661888.1 | -
Sodium transport via diffusion (extracellular to periplasm) | Sodium [extracellular space] ⇌ Sodium [periplasm] | several | - | WP_072326291.1 or WP_084661822.1 or WP_084661888.1 | -
Ammonia transport via diffusion (extracellular to periplasm) | Ammonium [extracellular space] ⇌ Ammonium [periplasm] | several | - | WP_072326291.1 or WP_084661822.1 or WP_084661888.1 (can also be spontaneous) | -
Nickel transport via diffusion (extracellular to periplasm) | Nickel [extracellular space] ⇌ Nickel [periplasm] | several | - | WP_072326291.1 or WP_084661822.1 or WP_084661888.1 | -
NMN transport via diffusion (extracellular to periplasm) | NMN [extracellular space] ⇌ NMN [periplasm] | several | - | WP_084661888.1 | -
Nitrite transport via diffusion (extracellular to periplasm) | Nitrite [extracellular space] ⇌ Nitrite [periplasm] | several | - | WP_072326291.1 or WP_084661822.1 or WP_084661888.1 | -
Nitrate transport via diffusion (extracellular to periplasm) | Nitrate [extracellular space] ⇌ Nitrate [periplasm] | several | - | WP_072326291.1 or WP_084661822.1 or WP_084661888.1 | -
Nitric oxide transport via diffusion (extracellular to periplasm) | Nitric oxide [extracellular space] ⇌ Nitric oxide [periplasm] | several | - | WP_084661888.1 | -
Oxygen transport via diffusion (extracellular to periplasm) | O2 [extracellular space] ⇌ O2 [periplasm] | several | - | WP_084661888.1 | -
Octanoate transport via diffusion (extracellular to periplasm) | Octanoate (n-C8:0) [extracellular space] ⇌ Octanoate (n-C8:0) [periplasm] | several | - | WP_084661888.1 | -
Ornithine transport via diffusion (extracellular to periplasm) | Ornithine [extracellular space] ⇌ Ornithine [periplasm] | several | - | WP_084661888.1 | -
Phenethylacetaldehyde transport via diffusion (extracellular to periplasm) | Phenylacetaldehyde [extracellular space] ⇌ Phenylacetaldehyde [periplasm] | several | - | WP_084661888.1 | -
Phosphate transport via diffusion (extracellular to periplasm) | Phosphate [extracellular space] ⇌ Phosphate [periplasm] | several | - | WP_072326291.1 or WP_084661822.1 or WP_084661888.1 | -
Propanal transport via diffusion (extracellular to periplasm) | Propanal [extracellular space] ⇌ Propanal [periplasm] | several | - | WP_084661888.1 | -
Propionate transport via diffusion | Propionate (n-C3:0) [extracellular space] ⇌ Propionate (n-C3:0) [periplasm] | several | - | WP_072326291.1 or WP_084661822.1 or WP_084661888.1 | -
L-Prolinylglycine transport via diffusion (extracellular to periplasm) | L-Prolinylglycine [extracellular space] ⇌ L-Prolinylglycine [periplasm] | several | - | WP_084661888.1 | -
L-proline transport via diffusion (extracellular to periplasm) | L-Proline [extracellular space] ⇌ L-Proline [periplasm] | several | - | WP_084661888.1 | -
Putrescine transport via diffusion (extracellular to periplasm) | Putrescine [extracellular space] ⇌ Putrescine [periplasm] | several | - | WP_084661888.1 | -
Pyridoxamine transport via diffusion (extracellular) | Pyridoxamine [extracellular space] ⇌ Pyridoxamine [periplasm] | several | - | WP_084661888.1 | -
Pyridoxine transport via diffusion (extracellular) | Pyridoxine [extracellular space] ⇌ Pyridoxine [periplasm] | several | - | WP_084661888.1 | -
Pyruvate transport via diffusion (extracellular to periplasm) | Pyruvate [extracellular space] ⇌ Pyruvate [periplasm] | several | - | WP_072326291.1 or WP_084661822.1 or WP_084661888.1 | -
Quinate transport via diffusion (extracellular to periplasm) | Quinate [extracellular space] ⇌ Quinate [periplasm] | several | - | WP_084661888.1 | -
L-serine transport via diffusion (extracellular to periplasm) | L-Serine [extracellular space] ⇌ L-Serine [periplasm] | several | - | WP_084661888.1 | -
Sulfite transport via diffusion (extracellular to periplasm) | Sulfite [extracellular space] ⇌ Sulfite [periplasm] | several | - | WP_072326291.1 or WP_084661822.1 or WP_084661888.1 | -
Sulfate transport via diffusion (extracellular to periplasm) | Sulfate [extracellular space] ⇌ Sulfate [periplasm] | several | - | WP_072326291.1 or WP_084661822.1 or WP_084661888.1 | -
Succinate transport via diffusion (extracellular to periplasm) | Succinate [extracellular space] ⇌ Succinate [periplasm] | several | - | WP_084661888.1 | -
Sucrose transport transport via diffusion (extracellular to periplasm) | Sucrose [extracellular space] ⇌ Sucrose [periplasm] | several | - | WP_084661888.1 | -
Taurine transport via diffusion (extracellular to periplasm) | Taurine [extracellular space] ⇌ Taurine [periplasm] | several | - | WP_072326291.1 or WP_084661822.1 or WP_084661888.1 | -
Tetrathionate transport via diffusion extracellular to periplasm | Tetrathionate [extracellular space] ⇌ Tetrathionate [periplasm] | several | - | WP_084661888.1 | -
Thymidine transport via diffusion (extracellular to periplasm) | Thymidine [extracellular space] ⇌ Thymidine [periplasm] | several | - | WP_084661888.1 | -
Thiamine transport via diffusion (extracellular to periplasm) | Thiamin [extracellular space] ⇌ Thiamin [periplasm] | several | - | WP_084661888.1 | -
L-threonine transport via diffusion (extracellular to periplasm) | L-Threonine [extracellular space] ⇌ L-Threonine [periplasm] | several | - | WP_084661888.1 | -
Trimethylamine N-oxide transport via diffusion (extracellular to periplasm) | Trimethylamine N-oxide [extracellular space] ⇌ Trimethylamine N-oxide [periplasm] | several | - | WP_084661888.1 | -
Trimethylamine transport via diffusion (extracellular to periplasm) | Trimethylamine [extracellular space] ⇌ Trimethylamine [periplasm] | several | - | WP_084661888.1 | -
Trehalose transport via diffusion (extracellular to periplasm) | Trehalose [extracellular space] ⇌ Trehalose [periplasm] | several | - | WP_084661888.1 | -
L-tryptophan transport via diffusion (extracellular to periplasm) | L-Tryptophan [extracellular space] ⇌ L-Tryptophan [periplasm] | several | - | WP_084661888.1 | -
Thiosulfate transport via diffusion (extracellular to periplasm) | Thiosulfate [extracellular space] ⇌ Thiosulfate [periplasm] | several | - | WP_072326291.1 or WP_084661822.1 or WP_084661888.1 | -
Tetracycline transport via diffusion (extracellular to periplasm) | Tetracycline [extracellular space] ⇌ Tetracycline [periplasm] | several | - | WP_084661888.1 | -
Tyramine transport via diffusion (extracellular to periplasm) | Tyramine [extracellular space] ⇌ Tyramine [periplasm] | several | - | WP_084661888.1 | -
L-tyrosine transport via diffusion (extracellular to periplasm) | L-Tyrosine [extracellular space] ⇌ L-Tyrosine [periplasm] | several | - | WP_084661888.1 | -
Urea transport via diffusion (extracellular to periplasm) | Urea [extracellular space] ⇌ Urea [periplasm] | several | - | WP_084661888.1 | -
L-valine transport via diffusion (extracellular to periplasm) | L-Valine [extracellular space] ⇌ L-Valine [periplasm] | several | - | WP_072326291.1 or WP_084661822.1 or WP_084661888.1 | -
Xanthine transport via diffusion (extracellular to periplasm) | Xanthine [extracellular space] ⇌ Xanthine [periplasm] | several | - | WP_084661888.1 | -
Xanthosine transport via diffusion (extracellular to periplasm) | Xanthosine [extracellular space] ⇌ Xanthosine [periplasm] | several | - | WP_084661888.1 | -
Zinc (Zn+2) transport via diffusion (extracellular to periplasm) | Zinc [extracellular space] ⇌ Zinc [periplasm] | several | - | WP_072326291.1 or WP_084661822.1 or WP_084661888.1 | -

Subsystem: Transport, Outer Membrane Porin